Urea cycle in Acinetobacter lwoffii WJ10621
Subsystem of AGORA 1.03 Acinetobacter lwoffii WJ10621, a genome-scale metabolic model of Acinetobacter lwoffii WJ10621. It holds 6 reactions and 8 genes.

1. N-acetylglutamate synthase, EC 2.3.1.1
   Acetyl-CoA + L-glutamate(1-) => N-acetyl-L-glutamate(2-) + CoA + H+  (cytosol)
   Genes: 1046625.3.peg.2109 or 1046625.3.peg.2790 or 1046625.3.peg.3043

2. N-acetyl-g-glutamyl-phosphate reductase, EC 1.2.1.38
   2-acetamido-5-oxopentanoate + NADP+ + phosphate <=> N-acetyl-L-gamma-glutamyl phosphate(3-) + H+ + NADPH  (cytosol)
   Genes: 1046625.3.peg.775

3. L-Glutamate 5-Semialdehyde Dehydratase (Spontaneous)
   L-Glutamate 5-semialdehyde => 1-Pyrroline-5-carboxylate + H2O + H+  (cytosol)
   Genes: unknown gene

4. L Citrulline N5 carbamoyldihydrolase
   L-citrulline + H2O + 2 H+ <=> CO2 + Ammonium + Ornithine  (cytosol)
   Genes: g.23426.CDS.559

5. ornithine carbamoyltransferase, EC 2.1.3.3
   Carbamoyl phosphate + Ornithine <=> L-citrulline + H+ + phosphate  (cytosol)
   Genes: g.23426.CDS.136

6. Ornithine Decarboxylase, EC 4.1.1.17
   H+ + Ornithine => CO2 + Putrescine  (cytosol)
   Genes: g.23426.CDS.2339 or g.23426.CDS.2354

Genes: 1046625.3.peg.2109, 1046625.3.peg.2790, 1046625.3.peg.3043, 1046625.3.peg.775, g.23426.CDS.559, g.23426.CDS.136, g.23426.CDS.2339, g.23426.CDS.2354